Lactobacillus bombicola strain R-53102 (Tjmoutinho/Lactobacillus): Primary bile acid biosynthesis
Organism: Lactobacillus bombicola
4 reactions and 1 gene.
The model file names no subsystems; reactions are grouped by the subsystem or pathway that their identifiers have in BiGG, VMH, KEGG or MetaCyc, so a group may be only a fragment of its pathway.

reaction | equation | compartment | EC | gene rule | PMID
chenodeoxycholoyltaurine amidohydrolase | H2O + Taurochenodeoxycholate <=> Taurine + Chenodiol | cytosol | 3.5.1.24, 3.5.1.74 | 1505723_._3_._peg_._1243 | -
Taurocholate amidohydrolase | H2O + Taurocholate <=> Taurine + Cholate | cytosol | 3.5.1.24 | 1505723_._3_._peg_._1243 | -
Glycocholate amidohydrolase | H2O + Glycocholate <=> Glycine + Cholate | cytosol | 3.5.1.24 | 1505723_._3_._peg_._1243 | -
Glycochenodeoxycholate amidohydrolase | H2O + Glycochenodeoxycholate <=> Glycine + Chenodiol | cytosol | 3.5.1.24 | 1505723_._3_._peg_._1243 | -